FA metabolism in Homo sapiens
Subsystem of S1SBMLmodel (MolecularBioinformatics/NAD-GSMM), a genome-scale metabolic model of Homo sapiens. It holds 23 reactions and 9 genes.

reaction | equation | compartment | EC | gene rule | PMID
ACADLC16 MitoCore Palmitoyl-CoA + Q --> trans-Hexadec-2-enoyl-CoA + QH2 | H2O + Palmitoyl-CoA + Ubiquinone => (S)-3-Hydroxyhexadecanoyl-CoA + Ubiquinol | unknownCompartment2 | 1.3.8.8, 1.5.5.1 | ACADL and ETFDH | -
MTPC16 MitoCore trans-Hexadec-2-enoyl-CoA + H2O + NAD+ + CoA -> Tetradecanoyl-CoA + NADH + Acetyl-CoA | (S)-3-Hydroxyhexadecanoyl-CoA + CoA + H2O + NAD <=> Acetyl-CoA + H + NADH + Tetradecanoyl-CoA | unknownCompartment2 | 4.2.1.74, 1.1.1.211, 2.3.1.16 | HADHA and HADHB | -
MTPC14 MitoCore trans-Hexadec-2-enoyl-CoA + H2O + NAD+ + CoA -> Lauroyl-CoA + NADH + Acetyl-CoA | trans-Tetradec-2-enoyl-CoA + CoA + H2O + NAD <=> Acetyl-CoA + Lauroyl-CoA + H + NADH | unknownCompartment2 | 4.2.1.74, 1.1.1.211, 2.3.1.16 | HADHA and HADHB | -
r0724 Decanoyl-CoA + Acetyl-CoA --> CoA + 3-Oxododecanoyl-CoA | Acetyl-CoA + Decanoyl-CoA <=> 3-Oxododecanoyl-CoA + CoA | unknownCompartment2 | 2.3.1.16 | ACAA2 | -
r0722 (S)-3-Hydroxydodecanoyl-CoA + NAD+ --> 3-Oxododecanoyl-CoA + NADH + H+ | (S)-3-Hydroxydodecanoyl-CoA + NAD <=> 3-Oxododecanoyl-CoA + H + NADH | unknownCompartment2 | 1.1.1.35 | HADH | -
r0634 Octanoyl-CoA + Acetyl-CoA --> CoA + 3-Oxodecanoyl-CoA | Acetyl-CoA + Octanoyl-CoA <=> 3-Oxodecanoyl-CoA + CoA | unknownCompartment2 | 2.3.1.16 | ACAA2 | -
r0726 (S)-Hydroxydecanoyl-CoA + NAD+ --> 3-Oxodecanoyl-CoA + NADH + H+ | (S)-Hydroxydecanoyl-CoA + NAD <=> 3-Oxodecanoyl-CoA + H + NADH | unknownCompartment2 | 1.1.1.35 | HADH | -
r0732 CoA + 3-Oxooctanoyl-CoA  --> Hexanoyl-CoA + Acetyl-CoA | CoA + 3-Oxooctanoyl-CoA <=> Acetyl-CoA + Hexanoyl-CoA | unknownCompartment2 | 2.3.1.16 | ACAA2 | -
r1450 Hexanoyl-CoA + Q --> trans-Hex-2-enoyl-CoA + QH2 | Hexanoyl-CoA + Ubiquinone => trans-Hex-2-enoyl-CoA + Ubiquinol | unknownCompartment2 | 1.3.8.7, 1.5.5.1 | ACADM and ETFDH | -
r0734 trans-Hex-2-enoyl-CoA + H2O --> (S)-Hydroxyhexanoyl-CoA | H2O + trans-Hex-2-enoyl-CoA <=> (S)-Hydroxyhexanoyl-CoA | unknownCompartment2 | 4.2.1.17 | ECHS1 | -
r0733 (S)-Hydroxyhexanoyl-CoA + NAD+ --> 3-Oxohexanoyl-CoA + NADH + H+ | (S)-Hydroxyhexanoyl-CoA + NAD <=> H + 3-Oxohexanoyl-CoA + NADH | unknownCompartment2 | 1.1.1.35 | HADH | -
r0287 CoA + 3-Oxohexanoyl-CoA --> Acetyl-CoA + Butanoyl-CoA | CoA + 3-Oxohexanoyl-CoA <=> Acetyl-CoA + Butanoyl-CoA | unknownCompartment2 | 2.3.1.16 | ACAA2 | -
r1446 Butanoyl-CoA + Q --> QH2 + Crotonoyl-CoA | Butanoyl-CoA + Ubiquinone => Crotonoyl-CoA + Ubiquinol | unknownCompartment2 | 1.3.8.1, 1.5.5.1 | ACADS and ETFDH | -
ECOAH1m (S)-3-Hydroxybutanoyl-CoA --> Crotonoyl-CoA + H2O | (S)-3-Hydroxybutanoyl-CoA <=> Crotonoyl-CoA + H2O | unknownCompartment2 | 4.2.1.17 | ECHS1 | -
r1447 Lauroyl-CoA + Q --> 2-trans-Dodecenoyl-CoA + QH2 | Lauroyl-CoA + Ubiquinone => 2-trans-Dodecenoyl-CoA + Ubiquinol | unknownCompartment2 | 1.3.8.7, 1.5.5.1 | ACADM and ETFDH | -
r0660 (S)-3-Hydroxydodecanoyl-CoA --> 2-trans-Dodecenoyl-CoA + H2O | (S)-3-Hydroxydodecanoyl-CoA <=> 2-trans-Dodecenoyl-CoA + H2O | unknownCompartment2 | 4.2.1.17 | ECHS1 | -
ACADLC14 MitoCore Tetradecanoyl-CoA + Q --> trans-Tetradec-2-enoyl-CoA + QH2 | H2O + Ubiquinone + Tetradecanoyl-CoA => trans-Tetradec-2-enoyl-CoA + Ubiquinol | unknownCompartment2 | 1.3.8.8, 1.5.5.1 | ACADL and ETFDH | -
r1451 Decanoyl-CoA + Q -->trans-Dec-2-enoyl-CoA + QH2 | Decanoyl-CoA + Ubiquinone => trans-Dec-2-enoyl-CoA + Ubiquinol | unknownCompartment2 | 1.3.8.7, 1.5.5.1 | ACADM and ETFDH | -
r0728 (S)-Hydroxydecanoyl-CoA --> trans-Dec-2-enoyl-CoA + H2O | (S)-Hydroxydecanoyl-CoA <=> trans-Dec-2-enoyl-CoA + H2O | unknownCompartment2 | 4.2.1.17 | ECHS1 | -
r1448 Octanoyl-CoA + Q --> trans-Oct-2-enoyl-CoA + QH2 | Octanoyl-CoA + Ubiquinone => trans-Oct-2-enoyl-CoA + Ubiquinol | unknownCompartment2 | 1.3.8.7, 1.5.5.1 | ACADM and ETFDH | -
r0731 trans-Oct-2-enoyl-CoA + H2O --> (S)-Hydroxyoctanoyl-CoA | H2O + trans-Oct-2-enoyl-CoA <=> (S)-3-Hydroxyoctanoyl-CoA | unknownCompartment2 | 4.2.1.17 | ECHS1 | -
r0730 (S)-Hydroxyoctanoyl-CoA + NAD+ --> 3-Oxooctanoyl-CoA + NADH + H+ | (S)-3-Hydroxyoctanoyl-CoA + NAD <=> H + 3-Oxooctanoyl-CoA + NADH | unknownCompartment2 | 1.1.1.35 | HADH | -
HACD1m Acetoacetyl-CoA + NADH + H+ --> (S)-3-Hydroxybutanoyl-CoA + NAD+ | Acetoacetyl-CoA + H + NADH <=> (S)-3-Hydroxybutanoyl-CoA + NAD | unknownCompartment2 | 1.1.1.35 | HADH | -

Genes: ACADL, ETFDH, HADHA, HADHB, ACADM, ECHS1, HADH, ACAA2, ACADS